guanine and guanosine salvage in an organism or community that the file does not name
Subsystem of agita_genomic (mishakula-group/Dechloromonas_agitata_GSM), a genome-scale metabolic model of an organism or community that the file does not name. It holds 17 reactions and 2 genes.

1. Adenosine:phosphate alpha-D-ribosyltransferase (PUNP1), EC 2.4.2.1
   Phosphate-c0 + Adenosine-c0 ⇌ Adenine-c0 + Ribose 1-phosphate-c0  (cytosol)
   Genes: NZ_KI912532_1_2317037_2317753

2. AMP:diphosphate phospho-D-ribosyltransferase (ADPT), EC 2.4.2.8
   Adenine-c0 + PRPP-c0 → PPi-c0 + H+-c0 + AMP-c0  (cytosol)

3. 6-thioinosine 5'-monophosphate:diphosphate phospho-D-ribosyltransferase (6MPURPRT), EC 2.4.2.8
   PRPP-c0 + Mercaptopurine-c0 ⇌ PPi-c0 + 6-Thioinosine 5'-monophosphate-c0  (cytosol)

4. 6-thioguanosine monophosphate:diphosphate phospho-D-ribosyltransferase (TGUAPRT), EC 2.4.2.8
   PRPP-c0 + Thioguanine-c0 ⇌ PPi-c0 + 6-Thioguanosine monophosphate-c0  (cytosol)

5. Deoxyadenosine:orthophosphate ribosyltransferase (PUNP2), EC 2.4.2.1
   Phosphate-c0 + Deoxyadenosine-c0 ⇌ Adenine-c0 + deoxyribose-1-phosphate-c0  (cytosol)
   Genes: NZ_KI912532_1_2317037_2317753

6. Deoxyguanosine:orthophosphate ribosyltransferase (PUNP4), EC 2.4.2.1
   Phosphate-c0 + Deoxyguanosine-c0 ⇌ Guanine-c0 + deoxyribose-1-phosphate-c0  (cytosol)
   Genes: NZ_KI912532_1_2083391_2083699 or NZ_KI912532_1_2317037_2317753

7. deoxyuridine:orthophosphate 2-deoxy-D-ribosyltransferase (DURIPP), EC 2.4.2.1
   Phosphate-c0 + Deoxyuridine-c0 ⇌ Uracil-c0 + deoxyribose-1-phosphate-c0  (cytosol)
   Genes: NZ_KI912532_1_2083391_2083699 or NZ_KI912532_1_2317037_2317753

8. Deoxyinosine:orthophosphate ribosyltransferase (PUNP6), EC 2.4.2.1
   Phosphate-c0 + Deoxyinosine-c0 ⇌ HYXN-c0 + deoxyribose-1-phosphate-c0  (cytosol)
   Genes: NZ_KI912532_1_2083391_2083699 or NZ_KI912532_1_2317037_2317753

9. IMP:diphosphate phospho-D-ribosyltransferase (HXPRT), EC 2.4.2.8
   PRPP-c0 + HYXN-c0 → PPi-c0 + H+-c0 + IMP-c0  (cytosol)

10. inosine:phosphate alpha-D-ribosyltransferase (PUNP5), EC 2.4.2.1
   Phosphate-c0 + Inosine-c0 ⇌ Ribose 1-phosphate-c0 + HYXN-c0  (cytosol)
   Genes: NZ_KI912532_1_2317037_2317753

11. guanosine:phosphate alpha-D-ribosyltransferase (PUNP3), EC 2.4.2.1
   Phosphate-c0 + Guanosine-c0 ⇌ Ribose 1-phosphate-c0 + Guanine-c0  (cytosol)
   Genes: NZ_KI912532_1_2317037_2317753

12. GMP:diphosphate 5-phospho-alpha-D-ribosyltransferase (GPAR), EC 2.4.2.8
   PRPP-c0 + Guanine-c0 → PPi-c0 + H+-c0 + GMP-c0  (cytosol)

13. purine-nucleoside:phosphate ribosyltransferase (PUNP8), EC 2.4.2.1
   Phosphate-c0 + Nebularine-c0 ⇌ Ribose 1-phosphate-c0 + Purine-c0  (cytosol)
   Genes: NZ_KI912532_1_2317037_2317753

14. N-Ribosylnicotinamide:orthophosphate ribosyltransferase (PNP), EC 2.4.2.1
   Phosphate-c0 + N-Ribosylnicotinamide-c0 → H+-c0 + Ribose 1-phosphate-c0 + Nicotinamide-c0  (cytosol)
   Genes: NZ_KI912532_1_2317037_2317753

15. Nicotinate D-ribonucleoside:orthophosphate ribosyltransferase (NP1), EC 2.4.2.1
   Phosphate-c0 + Nicotinate D-ribonucleoside-c0 → H+-c0 + Ribose 1-phosphate-c0 + Niacin-c0  (cytosol)
   Genes: NZ_KI912532_1_2317037_2317753

16. Xanthosine:orthophosphate ribosyltransferase (PUNP7), EC 2.4.2.1
   Phosphate-c0 + Xanthosine-c0 → Ribose 1-phosphate-c0 + XAN-c0  (cytosol)
   Genes: NZ_KI912532_1_2317037_2317753

17. XMP:pyrophosphate phosphoribosyltransferase (XPPT), EC 2.4.2.8
   PRPP-c0 + XAN-c0 → PPi-c0 + H+-c0 + XMP-c0  (cytosol)

Genes: NZ_KI912532_1_2317037_2317753, NZ_KI912532_1_2083391_2083699